KBase model GCF_000025645.1, a genome-scale metabolic model of Thermoanaerobacter thermocopriae: subsystems with one or two reactions
The model file names no subsystems; reactions are grouped by the subsystem or pathway that their identifiers have in BiGG, VMH, KEGG or MetaCyc, so a group may be only a fragment of its pathway.

Lysine degradation
1. L-lysine carboxy-lyase (cadaverine-forming), EC 4.1.1.18
   L-Lysine + H+ → CO2 + Cadaverine  (cytosol)
   Genes: THIT_RS04950
2. 6-Amino-2-oxohexanoate cyclation
   2-Oxo-6-aminocaproate → H2O + H+ + delta1-Piperideine-2-carboxylate  (cytosol)

Methane metabolism
1. ATP:D-fructose-6-phosphate 1-phosphotransferase, EC 2.7.1.11
   ATP + D-fructose-6-phosphate ⇌ ADP + H+ + D-fructose-1,6-bisphosphate  (cytosol)
   Genes: THIT_RS01330 and THIT_RS08160
2. D-fructose-1,6-bisphosphate D-glyceraldehyde-3-phosphate-lyase (glycerone-phosphate-forming), EC 4.1.2.13
   D-fructose-1,6-bisphosphate ⇌ Glycerone-phosphate + Glyceraldehyde3-phosphate  (cytosol)
   Genes: THIT_RS01355 and THIT_RS00640 and THIT_RS07900

(aminomethyl)phosphonate degradation
1. diphosphate phosphohydrolase, EC 3.6.1.1
   H2O + PPi → 2 Phosphate + H+  (cytosol)
   Genes: THIT_RS10685

Cysteine Metabolism
1. O3-acetyl-L-serine:thiosulfate 2-amino-2-carboxyethyltransferase (reducing, L-cysteine-forming), EC 2.5.1.47, 2.5.1.49
   H2S2O3 + O-Acetyl-L-serine + trdrd → Acetate + H+ + Sulfite + L-Cysteine + trdox  (cytosol)
   Genes: THIT_RS10460 and THIT_RS05010

Taurine and hypotaurine metabolism
1. ATP:acetate phosphotransferase, EC 2.7.2.1, 2.7.2.15
   ATP + Acetate ⇌ ADP + Acetylphosphate  (cytosol)
   Genes: THIT_RS06415
2. acetyl-CoA:phosphate acetyltransferase, EC 2.3.1.8
   Phosphate + Acetyl-CoA ⇌ CoA + Acetylphosphate  (cytosol)
   Genes: THIT_RS06420

Transport, Vacuolar
1. H2Ot5
   H2O [cytosol] → H2O [extracellular space]

Purine and Pyrimidine Biosynthesis
1. dihydroorotic acid (menaquinone-8), EC 1.3.3.1
   S-Dihydroorotate + Menaquinone 8 → Orotate + Menaquinol 8  (cytosol)
   Genes: THIT_RS05615 and THIT_RS06660 and THIT_RS06655

Phenylalanine metabolism
1. acetaldehyde:NAD+ oxidoreductase (CoA-acetylating), EC 1.2.1.10
   NAD + CoA + Acetaldehyde ⇌ NADH + Acetyl-CoA + H+  (cytosol)
   Genes: THIT_RS11020
2. L-Phenylalanine:2-oxoglutarate aminotransferase, EC 2.6.1.1, 2.6.1.5, 2.6.1.57
   2-Oxoglutarate + L-Phenylalanine ⇌ L-Glutamate + Phenylpyruvate  (cytosol)
   Genes: THIT_RS09075

poly(ribitol phosphate) wall teichoic acid biosynthesis I (B. subtilis)
1. UDP-N-acetyl-D-mannosamine:N-acetyl-beta-D-glucosaminyldiphosphoundecaprenol beta-1,4-N-acetylmannosaminyltransferase, EC 2.4.1.187
   UDP-N-acetyl-D-mannosamine + Undecaprenyl diphospho N-acetyl-glucosamine ⇌ UDP + N-Acetyl-beta-D-mannosaminyl-1,4-N-acetyl-D- glucosaminyldiphosphoundecaprenol  (cytosol)
   Genes: THIT_RS09240

glycerol degradation I
1. glycerol transport in/out via diffusion reversible
   Glycerol [cytosol] ⇌ Glycerol [extracellular space]
   Genes: THIT_RS08995

Teichoic acid biosynthesis
1. trans-hexaprenyltranstransferase, EC 2.5.1.-, 2.5.1.30
   Isopentenyldiphosphate + all-trans-Hexaprenyl diphosphate → PPi + H+ + all-trans-Heptaprenyl diphosphate  (cytosol)
   Genes: THIT_RS10770 and THIT_RS10780 and THIT_RS10775

superpathway of phospholipid biosynthesis I (bacteria)
1. acyl-CoA:sn-glycerol-3-phosphate 1-O-acyltransferase, EC 2.3.1.15
   Glycerol-3-phosphate + strcoa → CoA + 1-octadecanoyl-sn-glycerol 3-phosphate  (cytosol)
   Genes: THIT_RS06400 and THIT_RS06395 and THIT_RS07245

Carbon fixation in photosynthetic organisms
1. Sedoheptulose 1,7-bisphosphate D-glyceraldehyde-3-phosphate-lyase, EC 4.1.2.-, 4.1.2.13
   Sedoheptulose 1,7-bisphosphate ⇌ Glycerone-phosphate + D-Erythrose4-phosphate  (cytosol)
   Genes: THIT_RS01355 and THIT_RS00640 and THIT_RS07900
2. D-Fructose 6-phosphate:D-glyceraldehyde-3-phosphate glycolaldehyde transferase, EC 2.2.1.1
   D-fructose-6-phosphate + Glyceraldehyde3-phosphate ⇌ D-Xylulose5-phosphate + D-Erythrose4-phosphate  (cytosol)
   Genes: (THIT_RS09225 and THIT_RS07920) or (THIT_RS07925 and THIT_RS09230)

Peptidoglycan Metabolism
1. Undecaprenyl-diphospho-N-acetylmuramoyl-(N-acetylglucosamine)-, EC 6.3.1.2
   ATP + NH3 + Undecaprenyl-diphospho-N-acetylmuramoyl-(N-acetylglucosamine)-L-alanyl-D-glutamyl-L-lysyl-D-alanyl-D-alanine → ADP + Phosphate + H+ + Undecaprenyl-diphospho-N-acetylmuramoyl-(N-acetylglucosamine)-L-alanyl-D-glutaminyl-L-lysyl-D-alanyl-D-alanine  (cytosol)
   Genes: THIT_RS03920

Naphthalene degradation
1. rxn04712, EC 4.1.99.-
   Fumarate + 2-Methylnaphthalene → Naphthyl-2-methyl-succinic acid  (cytosol)
   Genes: THIT_RS11490 and THIT_RS11495

Lipoic acid metabolism
1. ATP:lipoate adenylyltransferase, EC 2.7.7.63
   ATP + Lipoate ⇌ PPi + Lipoyl-AMP  (cytosol)
   Genes: THIT_RS01295

superoxide radicals degradation
1. Superoxide:superoxide oxidoreductase, EC 1.15.1.1
   2 H+ + 2 O2- → O2 + H2O2  (cytosol)
   Genes: THIT_RS03985 or THIT_RS03985

superpathway of chorismate metabolism
1. GTP 7,8-8,9-dihydrolase, EC 3.5.4.16
   H2O + GTP → Formate + H+ + 7,8-Dihydroneopterin 3'-triphosphate  (cytosol)
   Genes: THIT_RS10245
2. 1,4-dihydroxy-2-naphthoate octaprenyltransferase, EC 2.5.1.74
   1-4-Dihydroxy-2-naphthoate + Farnesylfarnesylgeraniol → CO2 + PPi + 2-Demethylmenaquinol 8  (cytosol)

Oxidoreduction of electron transfer metabolites
1. NADH dehydrogenase (ubiquinone-8 & 3.5 protons), EC 1.6.5.3
   NADH [cytosol] + 4.5 H+ [cytosol] + Ubiquinone-8 [cytosol] ⇌ NAD [cytosol] + 3.5 H+ [extracellular space] + Ubiquinol-8 [cytosol]
   Genes: THIT_RS08370

rubber biosynthesis
1. Farnesyl diphosphate:Isopentenyl diphosphate farnesyl cistransferase, EC 2.5.1.-
   Isopentenyldiphosphate + Farnesyldiphosphate → PPi + H+ + trans,trans,cis-Geranylgeranyl diphosphate  (cytosol)
   Genes: THIT_RS05970

glycerol degradation V
1. Phosphoenolpyruvate:glycerone phosphotransferase, EC 2.7.1.121
   Phosphoenolpyruvate + Glycerone ⇌ Pyruvate + Glycerone-phosphate  (cytosol)
   Genes: THIT_RS08955 or THIT_RS08955 or THIT_RS08960 or THIT_RS08965

Glutathione metabolism
1. L-cysteinylglycine dipeptidase, EC 3.4.11.1, 3.4.11.2, 3.4.11.23
   H2O + Cys-Gly ⇌ Glycine + L-Cysteine  (cytosol)
   Genes: THIT_RS09810 or THIT_RS05365 or THIT_RS03935
2. glutathione gamma-glutamylaminopeptidase, EC 2.3.2.2, 3.4.19.13
   L-Glutamate + Cys-Gly → H2O + GSH  (cytosol)

heterolactic fermentation
1. rxn11040, EC 1.1.1.343, 1.1.1.44
   NAD + 6-Phospho-D-gluconate ⇌ NADH + CO2 + D-Ribulose5-phosphate  (cytosol)
   Genes: THIT_RS04830 and THIT_RS00900 and THIT_RS08695

ATP biosynthesis
1. F(1)-ATPase, EC 3.6.3.14, 7.1.2.2
   ADP [cytosol] + Phosphate [cytosol] + 4 H+ [extracellular space] ⇌ H2O [cytosol] + ATP [cytosol] + 3 H+ [cytosol]
   Genes: THIT_RS03165 and THIT_RS03155 and THIT_RS03160 and THIT_RS03150 and THIT_RS03145

Carbohydrates and related molecules
1. 6-phospho-beta-glucosidase
   H2O + Salicin-6P → D-glucose-6-phosphate + Saligenin  (cytosol)
   Genes: THIT_RS01530 and THIT_RS01510 and THIT_RS01520

adenosylcobalamin biosynthesis II (aerobic)
1. S-adenosyl-L-methionine:uroporphyrinogen-III C-methyltransferase, EC 2.1.1.107
   S-Adenosyl-L-methionine + UroporphyrinogenIII ⇌ S-Adenosyl-homocysteine + H+ + Precorrin 1  (cytosol)
   Genes: THIT_RS01830
2. S-adenosyl-L-methionine:precorrin-1 C-methyltransferase, EC 2.1.1.107
   S-Adenosyl-L-methionine + Precorrin 1 ⇌ S-Adenosyl-homocysteine + Precorrin 2  (cytosol)
   Genes: THIT_RS01830

D-Alanine metabolism
1. alanine racemase, EC 5.1.1.1
   L-Alanine ⇌ D-Alanine  (cytosol)
   Genes: THIT_RS09270
2. D-AlanineD-Alanine ligase (ADP-forming), EC 6.3.2.4
   ATP + 2 D-Alanine → ADP + Phosphate + H+ + Ala-Ala  (cytosol)

acetoin degradation
1. acetyl-CoA:acetoin O-acetyltransferase, EC 2.3.1.190
   NAD + CoA + ACTN ⇌ NADH + Acetyl-CoA + H+ + Acetaldehyde  (cytosol)
   Genes: THIT_RS07490

ophiobolin F biosynthesis
1. geranylgeranyl-diphosphate:isopentenyl-diphosphate transtransferase, EC 2.5.1.81
   Isopentenyldiphosphate + Geranylgeranyl diphosphate → PPi + H+ + pendp  (cytosol)
   Genes: THIT_RS10770 or (THIT_RS10775 and THIT_RS10780)

enterobacterial common antigen biosynthesis
1. UDP-N-acetyl-D-glucosamine:undecaprenyl-phosphate N-acetyl-D-glucosamine phosphotransferase, EC 2.7.8.33
   UDP-N-acetylglucosamine + Undecaprenylphosphate ⇌ UMP + Undecaprenyl diphospho N-acetyl-glucosamine  (cytosol)
   Genes: THIT_RS05505 and THIT_RS00705

Quinone Biosynthesis
1. PPTT, EC 2.5.1.-, 2.5.1.33
   Isopentenyldiphosphate + pendp → PPi + H+ + all-trans-Hexaprenyl diphosphate  (cytosol)
   Genes: THIT_RS10770 or (THIT_RS10775 and THIT_RS10780)

Glycerolipid metabolism
1. ATP:glycerol 3-phosphotransferase, EC 2.7.1.30
   ATP + Glycerol ⇌ ADP + H+ + Glycerol-3-phosphate  (cytosol)
   Genes: THIT_RS08990
2. Glycerol:NAD+ oxidoreductase, EC 1.1.1.-, 1.1.1.1, 1.1.1.21
   NAD + Glycerol ⇌ NADH + H+ + D-Glyceraldehyde  (cytosol)
   Genes: THIT_RS10900 and THIT_RS11020 and THIT_RS03525

Transport, extracellular
1. phosphate transport in/out via three Na+ symporter, EC 2.A.58.-.-
   Phosphate [extracellular space] + 3 Na+ [extracellular space] ⇌ Phosphate [cytosol] + 3 Na+ [cytosol]
   Genes: THIT_RS09025
2. calcium transport in/out via proton antiporter, EC 2.A.19.-.-
   Ca2+ [extracellular space] + H+ [cytosol] → Ca2+ [cytosol] + H+ [extracellular space]

Inositol phosphate metabolism
1. 2,4,6/3,5-Pentahydroxycyclohexanone hydro-lyase, EC 4.2.1.44
   2-Inosose → H2O + DKDI  (cytosol)
   Genes: THIT_RS08730

beta-Alanine metabolism
1. L-aspartate 1-carboxy-lyase (beta-alanine-forming), EC 4.1.1.11, 4.1.1.15
   L-Aspartate + H+ → CO2 + beta-Alanine  (cytosol)
   Genes: THIT_RS02215
2. (R)-Pantoate:beta-alanine ligase (AMP-forming), EC 6.3.2.1
   ATP + beta-Alanine + Pantoate → PPi + AMP + 2 H+ + PAN  (cytosol)
   Genes: THIT_RS02220

long-chain fatty acid activation
1. acyl-coenzyme A ligase, EC 6.2.1.3
   ATP + CoA + ocdca → PPi + AMP + H+ + strcoa  (cytosol)
   Genes: THIT_RS08780
2. acyl-coenzyme A ligase, EC 6.2.1.3
   ATP + CoA + Myristic acid → PPi + AMP + H+ + Myristoyl-CoA  (cytosol)
   Genes: THIT_RS08780

Central Metabolism
1. 2-oxoglutarate synthase (rev), EC 1.2.7.3
   CO2 + H+ + Succinyl-CoA + Reducedferredoxin ⇌ CoA + 2-Oxoglutarate + Oxidizedferredoxin  (cytosol)
   Genes: THIT_RS09565 or THIT_RS09555 or THIT_RS09560 or THIT_RS09570

Channel-type facilitator
1. potassium transport out via proton antiport, EC 2.A.37.-.-
   H+ [extracellular space] + K+ [cytosol] ⇌ H+ [cytosol] + K+ [extracellular space]
   Genes: THIT_RS00905 or THIT_RS00910

Biosynthesis of siderophore group nonribosomal peptides
1. isochorismate pyruvate-lyase (salicylate-forming), EC 4.2.99.21
   Isochorismate → Pyruvate + SALC  (cytosol)
   Genes: THIT_RS11490 and THIT_RS11495

Nucleotide Metabolism
1. adenylate kinase (Inorganic triphosphate)
   AMP + Triphosphate ⇌ ADP + PPi  (cytosol)
   Genes: THIT_RS09815

superpathway of histidine, purine, and pyrimidine biosynthesis
1. (S)-dihydroorotate:quinone oxidoreductase, EC 1.3.3.1, 1.3.5.2
   S-Dihydroorotate + Ubiquinone-8 → Orotate + Ubiquinol-8  (cytosol)
   Genes: THIT_RS05615 and THIT_RS06660 and THIT_RS06655

Transport, Outer Membrane Porin
1. Potassium uptake, EC 1.A.1.-.-
   K+ [extracellular space] ⇌ K+ [cytosol]
   Genes: THIT_RS11905

sedoheptulose bisphosphate bypass
1. ATP:Sedoheptulose 7-phosphate 1-phosphotransferase, EC 2.7.1.11
   ATP + Sedoheptulose7-phosphate ⇌ ADP + H+ + Sedoheptulose 1,7-bisphosphate  (cytosol)
   Genes: THIT_RS01330 and THIT_RS08160

pentose phosphate pathway (oxidative branch) I
1. D-glucose-6-phosphate:NADP+ 1-oxidoreductase, EC 1.1.1.363, 1.1.1.49
   NADP + D-glucose-6-phosphate ⇌ NADPH + H+ + 6-phospho-D-glucono-1-5-lactone  (cytosol)
   Genes: THIT_RS04835

Transport, periplasmatic
1. cellobiose transport via PEP:Pyr PTS
   Phosphoenolpyruvate [cytosol] + CELB [extracellular space] ⇌ Pyruvate [cytosol] + cellobiose 6-phoshate [cytosol]
   Genes: (THIT_RS02910 and THIT_RS01500 and THIT_RS01505) or (THIT_RS01495 and THIT_RS02905)

Fatty acid activation
1. fatty-acid--CoA ligase (octadecenoate)
   ATP + CoA + octadecenoate → PPi + AMP + Octadecenoyl-CoA  (cytosol)
   Genes: THIT_RS08780

Benzoate degradation
1. 4-oxalocrotonate tautomerase, EC 5.3.2.-, 5.3.2.6
   2-Hydroxymuconate → 4-Oxalocrotonate  (cytosol)
   Genes: THIT_RS03445

Fatty Acid Degradation
1. Fatty acid oxidation (double bond on odd num. carbon), peroxisomal
   8 NADH + 9 Acetyl-CoA + 7 H2O2 + 9 H+ → 8 H2O + 8 NAD + 7 O2 + 8 CoA + Octadecenoyl-CoA  (cytosol)

Valine, leucine, and isoleucine metabolism
1. 3-isopropylmalate dehydrogenase
   NAD + 2-Isopropylmalate → NADH + CO2 + 4MOP  (cytosol)

L-lysine biosynthesis I
1. L-Aspartate-4-semialdehyde hydro-lyase (adding pyruvate and cyclizing), EC 4.2.1.52
   Pyruvate + L-Aspartate4-semialdehyde → 2 H2O + H+ + Dihydrodipicolinate  (cytosol)

L-isoleucine degradation I
1. (S)-3-methyl-2-oxopentanoate:NAD+ 2-oxidoreductase (CoA-methylbutanoylating), EC 1.2.1.-, 1.2.1.25
   NAD + CoA + 3MOP → NADH + CO2 + 2-Methylbutyryl-CoA  (cytosol)

Fatty Acid Metabolism
1. stearoyl-CoA desaturase (n-C18:0CoA -> n-C18:1CoA)
   2 H2O + NADP + Octadecenoyl-CoA → NADPH + O2 + 2 H+ + strcoa  (cytosol)

Toluene degradation
1. 4-Hydroxybenzaldehyde:NADP+ oxidoreductase, EC 1.2.1.7
   H2O + NADP + p-Hydroxybenzaldehyde → NADPH + 2 H+ + 4-Hydroxybenzoate  (cytosol)

L-leucine degradation I
1. 4-methyl-2-oxopentanoate:NAD+ oxidoreductase (CoA-mehtylpropanoylating), EC 1.2.1.25
   NAD + CoA + 4MOP → NADH + CO2 + Isovaleryl-CoA  (cytosol)